GCA_900475675.1 (dienerlab/2026_strain_course): UDP-N-acetylmuramoyl-pentapeptide biosynthesis I (meso-diaminopimelate containing)
Organism: an organism or community that the file does not name
10 reactions and 10 genes.

reaction | equation | compartment | EC | gene rule | PMID
rxn00193_c0: glutamate racemase | L-Glutamate <-> D-Glutamate | cytosol | 5.1.1.3 | LS483403_1_1338 or LS483403_1_1374 | -
rxn02008_c0: UDP-N-acetylmuramoyl-L-alanine:D-glutamate ligase(ADP-forming) | ATP + D-Glutamate + UDP-N-acetylmuramoyl-L-alanine -> Phosphate + H+ + ADP + UDP-N-acetylmuramoyl-L-alanyl-D-glutamate | cytosol | 6.3.2.9 | LS483403_1_437 | -
rxn02011_c0: UDP-N-acetylmuramoyl-L-alanyl-D-glutamate:(L)-meso-2,6-diaminoheptanedioate gamma-ligase (ADP-forming) | ATP + meso-2,6-Diaminopimelate + UDP-N-acetylmuramoyl-L-alanyl-D-glutamate -> Phosphate + H+ + ADP + UDP-N-acetylmuramoyl-L-alanyl-D-gamma-glutamyl-meso-2-6-diaminopimelate | cytosol | 6.3.2.13 | LS483403_1_1340 | -
rxn03164_c0: UDP-N-acetylmuramoyl-L-alanyl-D-glutamyl-meso-2,6-diaminoheptanedioate:D-alanyl-D-alanine ligase(ADP-forming) | ATP + Ala-Ala + UDP-N-acetylmuramoyl-L-alanyl-D-gamma-glutamyl-meso-2-6-diaminopimelate -> Phosphate + H+ + ADP + UDP-N-acetylmuramoyl-L-alanyl-D-glutamyl-6-carboxy-L-lysyl-D-alanyl- D-alanine | cytosol | 6.3.2.10 | LS483403_1_496 | -
rxn00461_c0: Phosphoenolpyruvate:UDP-N-acetyl-D-glucosamine 1-carboxyvinyl-transferase | Phosphoenolpyruvate + UDP-N-acetylglucosamine -> Phosphate + UDP-N-acetylglucosamine enolpyruvate | cytosol | 2.5.1.7 | LS483403_1_561 or LS483403_1_579 | -
rxn02284_c0: UDP-N-acetylmuramate:NADP+ oxidoreductase | H+ + NADH + UDP-N-acetylglucosamine enolpyruvate -> NAD + UDP-MurNAc | cytosol | 1.3.1.98 | LS483403_1_930 | -
rxn02286_c0: UDP-N-acetylmuramate:L-alanine ligase (ADP-forming) | ATP + L-Alanine + UDP-MurNAc -> Phosphate + H+ + ADP + UDP-N-acetylmuramoyl-L-alanine | cytosol | 6.3.2.8 | LS483403_1_1389 | -
rxn02285_c0: UDP-N-acetylmuramate:NADP+ oxidoreductase | H+ + NADPH + UDP-N-acetylglucosamine enolpyruvate -> NADP + UDP-MurNAc | cytosol | 1.3.1.98 | LS483403_1_930 | -
rxn00851_c0: D-AlanineD-Alanine ligase (ADP-forming) | ATP + 2 D-Alanine -> Phosphate + H+ + ADP + Ala-Ala | cytosol | 6.3.2.4 | LS483403_1_494 | -
rxn03140_c0: UDP-N-acetylmuramoyl-L-alanyl-D-glutamyl-L-lysine:alanyl-D-alanine ligase (ADP-forming) | ATP + Ala-Ala + UDP-N-acetylmuramoyl-L-alanyl-D-glutamyl-L-lysine -> Phosphate + H+ + ADP + UDP-N-acetylmuramoyl-L-alanyl-D-glutamyl-L-lysyl-D-alanyl-D-alanine | cytosol | 6.3.2.10 | LS483403_1_496 | -

Genes: LS483403_1_1338, LS483403_1_1374, LS483403_1_561, LS483403_1_579, LS483403_1_494, LS483403_1_437, LS483403_1_1340, LS483403_1_930, LS483403_1_1389, LS483403_1_496